C_beijerinckii_791 (DriesClose/Validation-PaRMMoSaHN): adipate biosynthesis
Organism: an organism or community that the file does not name
44 reactions and 13 genes.

reaction | equation | compartment | EC | gene rule | PMID
rxn00285_c0: Succinate:CoA ligase (ADP-forming) | ATP + CoA + Succinate ⇌ Phosphate + ADP + Succinyl-CoA | cytosol | 6.2.1.5 | (HFBJIN_13680 or HFBJIN_15120 or HFBJIN_19625) and (HFBJIN_15125 or HFBJIN_19620) | -
rxn00598_c0: Succinyl-CoA:acetyl-CoA C-acyltransferase | CoA + 3-Oxoadipyl-CoA → Acetyl-CoA + Succinyl-CoA | cytosol | 2.3.1.9, 2.3.1.16 | HFBJIN_02335 or HFBJIN_18645 | -
rxn01451_c0: (S)-3-Hydroxybutanoyl-CoA:NAD+ oxidoreductase | NAD + (S)-3-Hydroxybutyryl-CoA ⇌ H+ + NADH + Acetoacetyl-CoA | cytosol | 1.1.1.35 | HFBJIN_01740 or HFBJIN_19555 | -
rxn01731_c0: Itaconate:CoA ligase (ADP-forming) | H+ + ATP + CoA + Itaconate ⇌ Phosphate + ADP + Itaconyl-CoA | cytosol | 6.2.1.5 | (HFBJIN_13680 or HFBJIN_15120 or HFBJIN_19625) and (HFBJIN_15125 or HFBJIN_19620) | -
rxn02181_c0: 3-Hydroxypropionyl-CoA hydro-lyase | 3-Hydroxypropanoyl-CoA ⇌ H2O + Acrylyl-CoA | cytosol | 4.2.1.116 | HFBJIN_01720 or HFBJIN_10555 or HFBJIN_23100 | -
rxn02888_c0: 3-Hydroxyisopentyl-CoA hydro-lyase | 3-Hydroxyisovaleryl-CoA ⇌ H2O + H+ + Dimethylacryloyl-CoA | cytosol | 4.2.1.17 | HFBJIN_01720 or HFBJIN_10555 or HFBJIN_23100 | -
rxn02911_c0: (S)-3-Hydroxydodecanoyl-CoA hydro-lyase | (S)-3-Hydroxydodecanoyl-CoA ⇌ H2O + (2E)-Dodecenoyl-CoA | cytosol | 4.2.1.74 | HFBJIN_01720 or HFBJIN_10555 or HFBJIN_23100 | -
rxn02934_c0: (2S,3S)-3-Hydroxy-2-methylbutanoyl-CoA hydro-liase | 2-methyl-3-hydroxy-butyryl-CoA ⇌ H2O + Tiglyl-CoA | cytosol | 4.2.1.17 | HFBJIN_01720 or HFBJIN_10555 or HFBJIN_23100 | -
rxn13450_c0: Enoyl-CoA-hydratase-1 | H2O + H+ + Tiglyl-CoA ⇌ 3-Hydroxy-2-methyl-butyryl-CoA | cytosol | 4.2.1.17 | HFBJIN_01720 or HFBJIN_10555 or HFBJIN_23100 | -
rxn02949_c0: (S)-3-Hydroxyisobutyryl-CoA hydro-lyase | H2O + Methacrylyl-CoA ⇌ (S)-3-Hydroxyisobutyryl-CoA | cytosol | 4.2.1.17 | HFBJIN_01720 or HFBJIN_10555 or HFBJIN_23100 | -
rxn03239_c0: (S)-3-Hydroxyhexadecanoyl-CoA:NAD+ oxidoreductase | NAD + (S)-3-Hydroxyhexadecanoyl-CoA ⇌ H+ + NADH + 3-Oxopalmitoyl-CoA | cytosol | 1.1.1.35 | HFBJIN_01740 or HFBJIN_05825 or HFBJIN_19555 | -
rxn03240_c0: (S)-3-Hydroxyhexadecanoyl-CoA hydro-lyase | (S)-3-Hydroxyhexadecanoyl-CoA ⇌ H2O + (2E)-Hexadecenoyl-CoA | cytosol | 4.2.1.74 | HFBJIN_01720 or HFBJIN_10555 or HFBJIN_23100 | -
rxn03242_c0: (S)-3-Hydroxydodecanoyl-CoA:NAD+ oxidoreductase | NAD + (S)-3-Hydroxydodecanoyl-CoA ⇌ H+ + NADH + 3-Oxododecanoyl-CoA | cytosol | 1.1.1.35 | HFBJIN_01740 or HFBJIN_05825 or HFBJIN_19555 | -
rxn03244_c0: (S)-Hydroxydecanoyl-CoA:NAD+ oxidoreductase | NAD + (S)-Hydroxydecanoyl-CoA ⇌ H+ + NADH + 3-Oxodecanoyl-CoA | cytosol | 1.1.1.35 | HFBJIN_01740 or HFBJIN_05825 or HFBJIN_19555 | -
rxn03245_c0: (S)-Hydroxydecanoyl-CoA hydro-lyase | (S)-Hydroxydecanoyl-CoA ⇌ H2O + (2E)-Decenoyl-CoA | cytosol | 4.2.1.74 | HFBJIN_01720 or HFBJIN_10555 or HFBJIN_23100 | -
rxn03246_c0: (S)-Hydroxyoctanoyl-CoA:NAD+ oxidoreductase | NAD + (S)-Hydroxyoctanoyl-CoA ⇌ H+ + NADH + 3-Oxooctanoyl-CoA | cytosol | 1.1.1.35 | HFBJIN_01740 or HFBJIN_05825 or HFBJIN_19555 | -
rxn03247_c0: (S)-Hydroxyoctanoyl-CoA hydro-lyase | (S)-Hydroxyoctanoyl-CoA ⇌ H2O + (2E)-Octenoyl-CoA | cytosol | 4.2.1.74 | HFBJIN_01720 or HFBJIN_10555 or HFBJIN_23100 | -
rxn03249_c0: (S)-Hydroxyhexanoyl-CoA:NAD+ oxidoreductase | NAD + (S)-Hydroxyhexanoyl-CoA ⇌ H+ + NADH + 3-Oxohexanoyl-CoA | cytosol | 1.1.1.35 | HFBJIN_01740 or HFBJIN_05825 or HFBJIN_19555 | -
rxn03250_c0: (S)-Hydroxyhexanoyl-CoA hydro-lyase | (S)-Hydroxyhexanoyl-CoA ⇌ H2O + (2E)-Hexenoyl-CoA | cytosol | 4.2.1.74 | HFBJIN_01720 or HFBJIN_10555 or HFBJIN_23100 | -
rxn03287_c0: 3alpha,7alpha,24-trihydroxy-5beta-cholestanoyl-CoA:NAD+ oxidoreductase | NAD + 3alpha,7alpha,24-Trihydroxy-5beta-cholestanoyl-CoA ⇌ H+ + NADH + 3alpha,7alpha-Dihydroxy-5beta-24-oxocholestanoyl-CoA | cytosol | 1.1.1.35 | HFBJIN_01740 or HFBJIN_19555 | -
rxn03289_c0: 3alpha,7alpha,12alpha,24-tetrahydroxy-5beta-cholestanoyl-CoA:NAD+ oxidoreductase | NAD + 3alpha,7alpha,12alpha,24-Tetrahydroxy-5beta-cholestanoyl-CoA ⇌ H+ + NADH + 3alpha,7alpha,12alpha-Trihydroxy-5beta-24-oxocholestanoyl-CoA | cytosol | 1.1.1.35 | HFBJIN_01740 or HFBJIN_19555 | -
rxn15495_c0: 3alpha,7alpha,12alpha,24-tetrahydroxy-5beta-cholestanoyl-CoA:NAD+ oxidoreductase | NAD + (24R,25R)-3alpha,7alpha,12alpha,24-Tetrahydroxy-5beta-cholestan-26- oyl-CoA ⇌ H+ + NADH + 3alpha,7alpha,12alpha-Trihydroxy-5beta-24-oxocholestanoyl-CoA | cytosol | 1.1.1.35 | HFBJIN_01740 or HFBJIN_19555 | -
rxn03860_c0: (3S)-3-Hydroxyacyl-CoA:NAD+ oxidoreductase | NAD + (Hydroxymethylphenyl)succinyl-CoA ⇌ H+ + NADH + Benzoylsuccinyl-CoA | cytosol | 1.1.1.35 | HFBJIN_01740 or HFBJIN_19555 | -
rxn04274_c0: cis-2-Methyl-5-isopropylhexa-2,5-dienoyl-CoA hydro-lyase | H2O + cis-2-Methyl-5-isopropylhexa-2,5-dienoyl-CoA ⇌ 3-Hydroxy-2,6-dimethyl-5-methylene-heptanoyl-CoA | cytosol | 4.2.1.17 | HFBJIN_01720 or HFBJIN_10555 or HFBJIN_23100 | -
rxn04275_c0: trans-2-Methyl-5-isopropylhexa-2,5-dienoyl-CoA hydro-lyase | H2O + trans-2-Methyl-5-isopropylhexa-2,5-dienoyl-CoA ⇌ 3-Hydroxy-2,6-dimethyl-5-methylene-heptanoyl-CoA | cytosol | 4.2.1.17 | HFBJIN_01720 or HFBJIN_10555 or HFBJIN_23100 | -
rxn04750_c0: (S)-3-hydroxyacyl-CoA:NAD+ oxidoreductase | H+ + NADH + 3-Oxoadipyl-CoA → NAD + (3S)-3-Hydroxyadipyl-CoA | cytosol | 1.1.1.35 | HFBJIN_01740 or HFBJIN_19555 | -
rxn04751_c0: (3S)-3-hydroxyacyl-CoA hydro-lyase | H2O + 5-Carboxy-2-pentenoyl-CoA ⇌ H+ + (3S)-3-Hydroxyadipyl-CoA | cytosol | 4.2.1.17 | HFBJIN_01720 or HFBJIN_10555 or HFBJIN_23100 | -
rxn06037_c0: (3S)-3-Hydroxyacyl-CoA:NAD+ oxidoreductase | NAD + (S)-3-Hydroxyacyl-CoA ⇌ H+ + NADH + 3-Oxoacyl-CoA | cytosol | 1.1.1.35 | HFBJIN_01740 or HFBJIN_05825 or HFBJIN_19555 | -
rxn06216_c0: (3S)-3-Hydroxyacyl-CoA hydro-lyase | (S)-3-Hydroxyacyl-CoA ⇌ H2O + trans-2-Enoyl-CoA | cytosol | 4.2.1.74 | HFBJIN_01720 or HFBJIN_10555 or HFBJIN_23100 | -
rxn06347_c0: (3R)-3-Hydroxyacyl-CoA hydro-lyase | (R)-3-Hydroxyacyl-CoA ⇌ H2O + cis-2,3-Dehydroacyl-CoA | cytosol | 4.2.1.17 | HFBJIN_01720 or HFBJIN_10555 or HFBJIN_23100 | -
rxn06777_c0: (S)-3-Hydroxytetradecanoyl-CoA:NAD+ oxidoreductase | H+ + NADH + 3-Oxotetradecanoyl-CoA → NAD + (S)-3-Hydroxytetradecanoyl-CoA | cytosol | 1.1.1.35 | HFBJIN_01740 or HFBJIN_05825 or HFBJIN_19555 | -
rxn03241_c0: (S)-3-Hydroxytetradecanoyl-CoA hydro-lyase | (S)-3-Hydroxytetradecanoyl-CoA ⇌ H2O + (2E)-Tetradecenoyl-CoA | cytosol | 4.2.1.74 | HFBJIN_01720 or HFBJIN_10555 or HFBJIN_23100 | -
rxn07679_c0: rxn07679 | 3-Hydroxy-OPC8-CoA ⇌ H2O + trans-2-Enoyl-OPC8-CoA | cytosol | 4.2.1.74 | HFBJIN_01720 or HFBJIN_10555 or HFBJIN_23100 | -
rxn07680_c0: rxn07680 | NAD + 3-Hydroxy-OPC8-CoA ⇌ H+ + NADH + 3-Oxo-OPC8-CoA | cytosol | 1.1.1.35 | HFBJIN_01740 or HFBJIN_05825 or HFBJIN_19555 | -
rxn07683_c0: rxn07683 | 3-Hydroxy-OPC6-CoA ⇌ H2O + trans-2-Enoyl-OPC6-CoA | cytosol | 4.2.1.74 | HFBJIN_01720 or HFBJIN_10555 or HFBJIN_23100 | -
rxn07684_c0: rxn07684 | NAD + 3-Hydroxy-OPC6-CoA ⇌ H+ + NADH + 3-Oxo-OPC6-CoA | cytosol | 1.1.1.35 | HFBJIN_01740 or HFBJIN_05825 or HFBJIN_19555 | -
rxn07687_c0: rxn07687 | 3-Hydroxy-OPC4-CoA ⇌ H2O + trans-2-Enoyl-OPC4-CoA | cytosol | 4.2.1.74 | HFBJIN_01720 or HFBJIN_10555 or HFBJIN_23100 | -
rxn07688_c0: rxn07688 | NAD + 3-Hydroxy-OPC4-CoA ⇌ H+ + NADH + 3-Oxo-OPC4-CoA | cytosol | 1.1.1.35 | HFBJIN_01740 or HFBJIN_05825 or HFBJIN_19555 | -
rxn07882_c0: 3-hydroxy-5-methylhex-4-enoyl-CoA hydro-lyase | H2O + (2E)-5-Methylhexa-2,4-dienoyl-CoA ⇌ 3-Hydroxy-5-methylhex-4-enoyl-CoA | cytosol | 4.2.1.17 | HFBJIN_01720 or HFBJIN_10555 or HFBJIN_23100 | -
rxn07883_c0: 3-hydroxy-5-methylhex-4-enoyl-CoA:NAD+ oxidoreductase | NAD + 3-Hydroxy-5-methylhex-4-enoyl-CoA ⇌ H+ + NADH + 5-Methyl-3-oxo-4-hexenoyl-CoA | cytosol | 1.1.1.35 | HFBJIN_01740 or HFBJIN_19555 | -
rxn08413_c0: 3-hydroxyacyl-CoA dehydratase (3-hydroxyoctadecanoyl-CoA) | (S)-3-Hydroxyoctadecanoyl-CoA ⇌ H2O + (2E)-Octadecenoyl-CoA | cytosol | 4.2.1.17 | HFBJIN_01720 or HFBJIN_10555 or HFBJIN_23100 | -
rxn08700_c0: 3-hydroxyacyl-CoA dehydrogenase (3-oxooctadecanoyl-CoA) | NAD + (S)-3-Hydroxyoctadecanoyl-CoA → H+ + NADH + 3-Oxostearoyl-CoA | cytosol | 1.1.1.35 | HFBJIN_01740 or HFBJIN_19555 | -
rxn11152_c0: Enoyl-CoA hydratase | H2O + H+ + Methacrylyl-CoA ⇌ 3-Hydroxyisobutyryl-CoA | cytosol | 4.2.1.17 | HFBJIN_01720 or HFBJIN_10555 or HFBJIN_23100 | -
rxn15510_c0: 3-Hydroxy-2-methylpropanoate:NAD+ oxidoreductase | NAD + (2R)-3-hydroxy-2-methylpropanoate ⇌ H+ + NADH + (2S)-2-methyl-3-oxopropanoate | cytosol | 1.1.1.35 | HFBJIN_01740 or HFBJIN_19555 | -

Genes: HFBJIN_13680, HFBJIN_15120, HFBJIN_19625, HFBJIN_15125, HFBJIN_19620, HFBJIN_02335, HFBJIN_18645, HFBJIN_01740, HFBJIN_19555, HFBJIN_01720, HFBJIN_10555, HFBJIN_23100, HFBJIN_05825